iCW773_rump (kaistsystemsbiology/MEResource), a genome-scale metabolic model of an organism or community that the file does not name: subsystems with one or two reactions
The model file names no subsystems; reactions are grouped by the subsystem or pathway that their identifiers have in BiGG, VMH, KEGG or MetaCyc, so a group may be only a fragment of its pathway.

Nucleotide Metabolism
- ATP + dAMP <=> ADP + dADP in the cytoplasm. adenylate kinase (EC 2.7.4.3), encoded by cg0648.

Murein Recycling
- N-Acetyl-D-glucosamine(anhydrous)N-Acetylmuramyl-tetrapeptide + H2O => L-alanine-D-glutamate-meso-2,6-diaminoheptanedioate-D-alanine + N-Acetyl-D-glucosamine(anhydrous)N-Acetylmuramic acid in the cytoplasm. N-Acetyl-D-glucosamine(anhydrous)N-Acetylmuramyl-tetrapeptide amidase, encoded by cg0789.

Glycine, serine and threonine metabolism
- Betaine aldehyde + H2O + Nicotinamide adenine dinucleotide => Glycine betaine + 2 H+ + Nicotinamide adenine dinucleotide - reduced in the cytoplasm. betaine-aldehyde dehydrogenase (EC 1.2.1.8), encoded by cg0637.

Alternate Carbon and Nitrogen source, Amines and Polyamines Metabolism
- Betaine aldehyde + H2O + Nicotinamide adenine dinucleotide phosphate => Glycine betaine + 2 H+ + Nicotinamide adenine dinucleotide phosphate - reduced in the cytoplasm. betaine-aldehyde dehydrogenase (EC 1.2.1.8), encoded by cg0637.

Butanoate metabolism
- CO2 + H2O <=> H+ + Bicarbonate in the cytoplasm. HCO3 equilibration reaction (EC 4.2.1.1), encoded by cg2954.

Sulfur metabolism
- 5 H+ + 3 Nicotinamide adenine dinucleotide phosphate - reduced + Sulfite => 3 H2O + Hydrogen sulfide + 3 Nicotinamide adenine dinucleotide phosphate in the cytoplasm. sulfite reductase (NADPH2), encoded by cg3118 and cg3119.

Glyoxylate Metabolism
- ATP + (R)-Glycerate => 3-Phospho-D-glycerate + ADP + H+ in the cytoplasm. glycerate kinase (EC 2.7.1.31), encoded by cg2283.

ROS Detoxification
- 2 Hydrogen peroxide => 2 H2O + O2 in the cytoplasm. catalase (EC 1.11.1.21, 1.11.1.6), encoded by cg0310.
- 2 H+ + 2 Superoxide anion => Hydrogen peroxide + O2 in the cytoplasm. superoxide dismutase (EC 1.15.1.1), encoded by cg3237. Closed in the default model.

Fatty acid biosynthesis
- ATP + Holo-[carboxylase] + CO2 + H2O => ADP + carboxybiotin-carboxyl-carrier protein + 2 H+ + Phosphate in the cytoplasm. Biotin carboxylase (EC 6.3.4.14, 6.4.1.1), no gene assigned.

Inositol phosphate metabolism
- D-Glucose 6-phosphate => 1D-myo-Inositol 3-phosphate in the cytoplasm. myo-inositol 1-phosphate synthase (EC 5.5.1.4), encoded by cg3323.

Lipopolysaccharide Biosynthesis / Recycling
- (R)-3-Hydroxytetradecanoyl-[acyl-carrier protein] + UDP-3-O-(3-hydroxytetradecanoyl)-D-glucosamine => acyl carrier protein + H+ + UDP-2,3-bis(3-hydroxytetradecanoyl)glucosamine in the cytoplasm. UDP-3-O-(3-hydroxymyristoyl)glucosamine acyltransferase (EC 2.3.1.191), encoded by cg1578 or cg2472 or cg3050 or cg3163 or cg3200.
- (R)-3-Hydroxytetradecanoyl-[acyl-carrier protein] + UDP-N-acetyl-D-glucosamine <=> acyl carrier protein + UDP-3-O-(3-hydroxytetradecanoyl)-N-acetylglucosamine in the cytoplasm. UDP-N-acetylglucosamine acyltransferase (EC 2.3.1.129), encoded by cg1578 or cg2472 or cg3050 or cg3163 or cg3200.

Methylglyoxal Metabolism
- H2O + (R)-S-Lactoylglutathione => Reduced glutathione + H+ + D-Lactate in the cytoplasm. hydroxyacylglutathione hydrolase (EC 3.1.2.6), encoded by cg0071.
- Reduced glutathione + Methylglyoxal => (R)-S-Lactoylglutathione in the cytoplasm. lactoylglutathione lyase (EC 4.4.1.5), encoded by cg1073.

Biomass and maintenance functions
- ATP + H2O => ADP + H+ + Phosphate in the cytoplasm. nucleoside-triphosphatase (ATP) (EC 3.6.1.15, 3.6.1.3, 3.6.1.5), no gene assigned.
- ATP + H2O => ADP + H+ + Phosphate in the cytoplasm. ATP maintenance requirement (EC 3.6.1.15, 3.6.1.3, 3.6.1.5), no gene assigned.

Respiration
- ATP + Phosphate <=> ADP + Diphosphate in the cytoplasm. polyphosphate kinase, no gene assigned.